Exchange and demand reactions in Fibrobacter sp. UBA1765
Subsystem of 1946528.0 (lanl/friendlyNets), a genome-scale metabolic model of Fibrobacter sp. UBA1765. It holds 87 reactions.

Boundary reactions, extracellular space, both ways: Pb; L-alanylglycine; ala-L-Thr-L; PPi; H+; ala-L-glu-L; Salicin; L-Proline; Na+; Cd2+; Cbl; GLUM; D-Fructose; Glycerol-3-phosphate; H2O; Urea; Ca2+; Cu2+; D-Mannitol; chromate; Cys-Gly; NH3; Ni2+; Maltose; Gly-Met; Phosphate; Zn2+; ala-L-asp-L; D-Glucose; Sucrose; Dulcose; Taurine; Gly-Phe; Spermidine; N-Acetyl-D-glucosamine; L-Alanine; Gly-Cys; Ursin; Putrescine; XAN; Gly-Gln; Amylotriose; Sorbitol; D-Alanine; D-Mannose; Fe2+; Formate; Gly-Tyr; Phosphonate; Cl-; Hg2+; Ala-Leu; Nitrate; gly-asp-L; TRHL; gly-pro-L; Sulfate; Maltohexaose; Gly-Leu; K+; Vitamin B12; Choline; gly-glu-L; Ala-Gln; Uracil; L-Glutamine; met-L-ala-L; gly-asn-L; Ala-His; Calomide; Mg; fe3; O2; CO2.

Boundary reactions, cytosol, leaves the system: S-Adenosyl-4-methylthio-2-oxobutanoate; Biomass; glycogen(n-1).

Boundary reactions, extracellular space, enters the system: Mn2+; Folate; Myristic acid; L-Tryptophan; Thiamine phosphate; GSH; Co2+; ddca; BIOT; 1,2-Diacyl-sn-glycerol dioctadecanoyl.